Model Exported from COBRA Toolbox (duartetorreserick/Genome-scale_metabolic_reconstruction): L-arginine biosynthesis I (via L-ornithine)
Organism: an organism or community that the file does not name
8 reactions and 15 genes.
The model file names no subsystems; reactions are grouped by the subsystem or pathway that their identifiers have in BiGG, VMH, KEGG or MetaCyc, so a group may be only a fragment of its pathway.

1. L-Citrulline:L-aspartate ligase (AMP-forming) (ARGSUCCINSYN-RXN), EC 6.3.4.5
   ATP + L-citrulline + L-aspartate => H+ + AMP + diphosphate + L-arginino-succinate  (cytosol)
   Genes: G_PHVUL.003G209766 [PHVUL.003G209766] or G_PHVUL.003G209832 [PHVUL.003G209832]

2. N-(L-Argininosuccinate) arginie-lyase (ARGSUCCINLYA-RXN), EC 4.3.2.1
   L-arginino-succinate => fumarate + L-arginine  (cytosol)
   Genes: G_PHVUL.009G036600 [PHVUL.009G036600] or G_PHVUL.002G296600 [PHVUL.002G296600]

3. Carbon-dioxide:L-glutamine amido-ligase (ADP-forming, (CARBPSYN-RXN), EC 6.3.5.5
   H2O + 2 ATP + hydrogencarbonate + L-glutamine => 2 H+ + 2 ADP + phosphate + L-glutamate + carbamoyl phosphate  (cytosol)
   Genes: G_PHVUL.009G147600 [PHVUL.009G147600] or G_PHVUL.005G137400 [PHVUL.005G137400]

4. N2-Acetyl-L-ornithine:2-oxoglutarate aminotransferase (ACETYLORNTRANSAM-RXN), EC 2.6.1.11
   L-glutamate + N-acetyl-L-glutamate 5-semialdehyde => 2-oxoglutarate + N-acetyl-L-ornithine  (cytosol)
   Genes: G_PHVUL.006G002000 [PHVUL.006G002000]

5. N2-Acetyl-L-ornithine amidohydrolase (ACETYLORNDEACET-RXN), EC 3.5.1.16
   H2O + N-acetyl-L-ornithine => L-ornithine + acetate  (cytosol)
   Genes: G_PHVUL.002G007200 [PHVUL.002G007200]

6. Acetyl-CoA:L-glutamate N-acetyltransferase (N-ACETYLTRANSFER-RXN), EC 2.3.1.1
   acetyl-CoA + L-glutamate => H+ + coenzyme A + N-acetyl-L-glutamate  (cytosol)
   Genes: G_PHVUL.003G234400 [PHVUL.003G234400] or G_PHVUL.008G259100 [PHVUL.008G259100] or G_PHVUL.007G158000 [PHVUL.007G158000] or G_PHVUL.006G098000 [PHVUL.006G098000] or G_PHVUL.002G010200 [PHVUL.002G010200]

7. ATP:N-acetyl-L-glutamate 5-phosphotransferase (ACETYLGLUTKIN-RXN), EC 2.7.2.8
   ATP + N-acetyl-L-glutamate => ADP + N-acetylglutamyl-phosphate  (cytosol)
   Genes: G_PHVUL.009G099600 [PHVUL.009G099600]

8. N-Acetyl-L-glutamate-5-semialdehyde:NADP+ 5-oxidoreductase (N-ACETYLGLUTPREDUCT-RXN), EC 1.2.1.38
   H+ + NADPH + N-acetylglutamyl-phosphate => phosphate + NADP+ + N-acetyl-L-glutamate 5-semialdehyde  (cytosol)
   Genes: G_PHVUL.003G012000 [PHVUL.003G012000]